# Cardiolipin Biosynthesis CL(i-14:0/i-12:0/18:2(9Z,11Z)/i-16:0) (SMP0061657, PW062609)

Organism: Homo sapiens
Category: Metabolite Pathway / Disease

## Steps
1. NADH + Dihydroxyacetone phosphate + Hydrogen Ion => NAD + Glycerol 3-phosphate; catalyst: Glycerol-3-phosphate dehydrogenase [NAD(+)], cytoplasmic (GPD1)
2. Isotetradecanoyl-CoA + Glycerol 3-phosphate => Coenzyme A + LPA(i-14:0/0:0); catalyst: Glycerol-3-phosphate acyltransferase 1, mitochondrial (GPAM)
3. LPA(i-14:0/0:0) + Isododecanoyl-CoA => Coenzyme A + PA(i-14:0/i-12:0); catalyst: 1-acyl-sn-glycerol-3-phosphate acyltransferase epsilon (AGPAT5)
4. PA(i-14:0/i-12:0) + Cytidine triphosphate => CDP-DG(i-14:0/i-12:0) + Pyrophosphate; catalyst: Phosphatidate cytidylyltransferase 2 (CDS2); EC 2.7.7.41
5. CDP-DG(i-14:0/i-12:0) + Glycerol 3-phosphate => Cytidine monophosphate + PGP(i-14:0/i-12:0); catalyst: CDP-diacylglycerol--glycerol-3-phosphate 3-phosphatidyltransferase, mitochondrial (PGS1); EC 2.7.8.5
6. Water + PGP(i-14:0/i-12:0) => PG(i-14:0/i-12:0) + Phosphate; catalyst: Phosphatidylglycerophosphatase and protein-tyrosine phosphatase 1 (PTPMT1)
7. PG(i-14:0/i-12:0) + CDP-DG(18:2(9Z,11Z)/i-16:0) => Cytidine monophosphate + CL(i-14:0/i-12:0/18:2(9Z,11Z)/i-16:0); catalyst: Cardiolipin synthase (CRLS1)

## Linked pathways
Glycolysis via Dihydroxyacetone phosphate

## Proteins
Phosphatidate cytidylyltransferase 2 (CDS2, O95674); Cardiolipin synthase (CRLS1, Q9UJA2); CDP-diacylglycerol--glycerol-3-phosphate 3-phosphatidyltransferase, mitochondrial (PGS1, Q32NB8); Glycerol-3-phosphate acyltransferase 1, mitochondrial (GPAM, Q9HCL2); Glycerol-3-phosphate dehydrogenase [NAD(+)], cytoplasmic (GPD1, P21695); Phosphatidylglycerophosphatase and protein-tyrosine phosphatase 1 (PTPMT1, Q8WUK0); 1-acyl-sn-glycerol-3-phosphate acyltransferase epsilon (AGPAT5, Q9NUQ2)

## Metabolites
CDP-DG(18:2(9Z,11Z)/i-16:0); CDP-DG(i-14:0/i-12:0); CL(i-14:0/i-12:0/18:2(9Z,11Z)/i-16:0); Coenzyme A; Cytidine monophosphate; Cytidine triphosphate; Dihydroxyacetone phosphate; Glycerol 3-phosphate; Hydrogen Ion; Isododecanoyl-CoA; Isotetradecanoyl-CoA; LPA(i-14:0/0:0); NAD; NADH; PA(i-14:0/i-12:0); PG(i-14:0/i-12:0); PGP(i-14:0/i-12:0); Phosphate; Pyrophosphate; Water

## Summary
Cardiolipin (CL) is an important component of the inner mitochondrial membrane where it constitutes about 20% of the total lipid composition. It is essential for the optimal function of numerous enzymes that are involved in mitochondrial energy metabolism. (Wikipedia) Cardiolipin biosynthesis occurs mainly in the mitochondria, but there also exists an alternative synthesis route for CDP-diacylglycerol that takes place in the endoplasmic reticulum. This second route may supplement this pathway. All membrane-localized enzymes are coloured dark green in the image. First, dihydroxyacetone phosphate (or glycerone phosphate) from glycolysis is used by the cytosolic enzyme glycerol-3-phosphate dehydrogenase [NAD(+)] to synthesize sn-glycerol 3-phosphate. Second, the mitochondrial outer membrane enzyme glycerol-3-phosphate acyltransferase esterifies an acyl-group to the sn-1 position of sn-glycerol 3-phosphate to form 1-acyl-sn-glycerol 3-phosphate (lysophosphatidic acid or LPA). Third, the enzyme 1-acyl-sn-glycerol-3-phosphate acyltransferase converts LPA into phosphatidic acid (PA or 1,2-diacyl-sn-glycerol 3-phosphate) by esterifying an acyl-group to the sn-2 position of the glycerol backbone. PA is then transferred to the inner mitochondrial membrane to continue cardiolipin synthesis. Fourth, magnesium-dependent phosphatidate cytidylyltransferase catalyzes the conversion of PA into CDP-diacylglycerol. Fifth, CDP-diacylglycerol--glycerol-3-phosphate 3-phosphatidyltransferase synthesizes phosphatidylglycerophosphate (PGP). Sixth, phosphatidylglycerophosphatase and protein-tyrosine phosphatase dephosphorylates PGP to form phosphatidylglycerol (PG). Last, cardiolipin synthase catalyzes the synthesis of cardiolipin by transferring a phosphatidyl group from a second CDP-diacylglycerol to PG. It requires a divalent metal cation cofactor. Newly synthesized cardiolipins undergo remodeling, a process carried out by the enzyme tafazzin. A mutated tafazzin gene disrupts this post-synthetic remodeling and causes Barth syndrome (BTHS), an X-linked human disease (PMID: 16973164). BTHS patients seem to lack acyl specificity and consequently, many potential cardiolipin species can exist (PMID: 16226238).

## References
PMID 16678169, PMID 21173190, PMID 22409430, PMID 18238778, PMID 16460752, PMID 24549054, PMID 7772607, PMID 14702039, PMID 17974005